# Cardiolipin Biosynthesis CL(18:0/16:0/22:5(4Z,7Z,10Z,13Z,16Z)/16:0) (SMP0093426, PW094447)

Organism: Rattus norvegicus
Category: Metabolic

## Description
Cardiolipin (CL) is an important component of the inner mitochondrial membrane where it constitutes about 20% of the total lipid composition. It is essential for the optimal function of numerous enzymes that are involved in mitochondrial energy metabolism (Wikipedia). Cardiolipin biosynthesis occurs mainly in the mitochondria, but there also exists an alternative synthesis route for CDP-diacylglycerol that takes place in the endoplasmic reticulum. This second route may supplement this pathway. All membrane-localized enzymes are coloured dark green in the image. First, dihydroxyacetone phosphate (or glycerone phosphate) from glycolysis is used by the cytosolic enzyme glycerol-3-phosphate dehydrogenase [NAD(+)] to synthesize sn-glycerol 3-phosphate. Second, the mitochondrial outer membrane enzyme glycerol-3-phosphate acyltransferase esterifies an acyl-group to the sn-1 position of sn-glycerol 3-phosphate to form 1-acyl-sn-glycerol 3-phosphate (lysophosphatidic acid or LPA). Third, the enzyme 1-acyl-sn-glycerol-3-phosphate acyltransferase converts LPA into phosphatidic acid (PA or 1,2-diacyl-sn-glycerol 3-phosphate) by esterifying an acyl-group to the sn-2 position of the glycerol backbone. PA is then transferred to the inner mitochondrial membrane to continue cardiolipin synthesis. Fourth, magnesium-dependent phosphatidate cytidylyltransferase catalyzes the conversion of PA into CDP-diacylglycerol. Fifth, CDP-diacylglycerol--glycerol-3-phosphate 3-phosphatidyltransferase synthesizes phosphatidylglycerophosphate (PGP). Sixth, phosphatidylglycerophosphatase and protein-tyrosine phosphatase dephosphorylates PGP to form phosphatidylglycerol (PG). Last, cardiolipin synthase catalyzes the synthesis of cardiolipin by transferring a phosphatidyl group from a second CDP-diacylglycerol to PG. It requires a divalent metal cation cofactor.

## Proteins
Phosphatidate cytidylyltransferase (Cds2, G3V8W2); Phosphatidylglycerophosphatase and protein-tyrosine phosphatase 1 (Ptpmt1, G3V7B6); CDP-diacylglycerol--glycerol-3-phosphate 3-phosphatidyltransferase (Pgs1, D4A5W8); Cardiolipin synthase (CMP-forming) (Crls1, Q5U2V5); Glycerol-3-phosphate dehydrogenase [NAD(+)] (Gpd1l, D3ZAP9); Glycerol-3-phosphate acyltransferase 2, mitochondrial (Gpat2, D3ZI76); 1-acylglycerol-3-phosphate O-acyltransferase 1

## Metabolites
CDP-DG(18:0/16:0); CDP-DG(22:5(4Z,7Z,10Z,13Z,16Z)/16:0); CL(18:0/16:0/22:5(4Z,7Z,10Z,13Z,16Z)/16:0); Coenzyme A; Cytidine monophosphate; Cytidine triphosphate; Dihydroxyacetone phosphate; Glycerol 3-phosphate; Hydrogen Ion; LPA(18:0/0:0); NAD; NADH; PA(18:0/16:0); PG(18:0/16:0); PGP(18:0/16:0); Palmityl-CoA; Phosphate; Pyrophosphate; Stearoyl-CoA; Water

## Steps
1. NADH + Dihydroxyacetone phosphate + Hydrogen Ion => NAD + Glycerol 3-phosphate; enzyme: Glycerol-3-phosphate dehydrogenase [NAD(+)], cytoplasmic (Gpd1l)
2. Stearoyl-CoA + Glycerol 3-phosphate => Coenzyme A + LPA(18:0/0:0); enzyme: Glycerol-3-phosphate acyltransferase 2, mitochondrial (Gpat2)
3. LPA(18:0/0:0) + Palmityl-CoA => Coenzyme A + PA(18:0/16:0); enzyme: 1-acylglycerol-3-phosphate O-acyltransferase 1
4. Transport: PA(18:0/16:0) [Mitochondrial Outer Membrane] => PA(18:0/16:0) [Mitochondrial Inner Membrane]
5. Cytidine triphosphate + PA(18:0/16:0) => Pyrophosphate + CDP-DG(18:0/16:0); enzyme: Phosphatidate cytidylyltransferase (Cds2); EC 2.7.7.41
6. CDP-DG(18:0/16:0) + Glycerol 3-phosphate => Cytidine monophosphate + PGP(18:0/16:0); enzyme: CDP-diacylglycerol--glycerol-3-phosphate 3-phosphatidyltransferase (Pgs1); EC 2.7.8.5
7. Water + PGP(18:0/16:0) => PG(18:0/16:0) + Phosphate; enzyme: Phosphatidylglycerophosphatase and protein-tyrosine phosphatase 1 (Ptpmt1)
8. PG(18:0/16:0) + CDP-DG(22:5(4Z,7Z,10Z,13Z,16Z)/16:0) => Cytidine monophosphate + CL(18:0/16:0/22:5(4Z,7Z,10Z,13Z,16Z)/16:0); enzyme: Cardiolipin synthase (CMP-forming) (Crls1)

## Linked pathways
Glycolysis via Dihydroxyacetone phosphate